reductive TCA cycle II in an organism or community that the file does not name
Subsystem of C_scindens_ATCC35704 (cumbof/muODE), a genome-scale metabolic model of an organism or community that the file does not name. It holds 8 reactions and 1 gene.

- Citrate <-> Isocitrate in the cytosol. citrate hydroxymutase (EC 4.2.1.3), encoded by CP036170_1_972.
- Isocitrate <-> H2O + cis-Aconitate in the cytosol. isocitrate hydro-lyase (cis-aconitate-forming) (EC 4.2.1.3), encoded by CP036170_1_972.
- Citrate <-> H2O + cis-Aconitate in the cytosol. citrate hydro-lyase (cis-aconitate-forming) (EC 4.2.1.3), encoded by CP036170_1_972.
- D-threo-Isocitric acid <-> H2O + cis-Aconitate in the cytosol. isocitrate hydro-lyase (cis-aconitate-forming) (EC 4.2.1.3), encoded by CP036170_1_972.
- D-erythro-Isocitric acid <-> H2O + cis-Aconitate in the cytosol. isocitrate hydro-lyase (cis-aconitate-forming) (EC 4.2.1.3), encoded by CP036170_1_972.
- H+ + CO2 + Acetyl-CoA + 2 Reducedferredoxin <-> Pyruvate + CoA + 2 Oxidizedferredoxin in the cytosol. pyruvate ferredoxin oxidoreductase (EC 1.2.7.1), no gene assigned.
- Citrate <-> D-threo-Isocitric acid in the cytosol. citrate hydroxymutase (EC 4.2.1.3), encoded by CP036170_1_972.
- Citrate <-> D-erythro-Isocitric acid in the cytosol. citrate hydroxymutase (EC 4.2.1.3), encoded by CP036170_1_972.